L-lysine biosynthesis III in Turicimonas muris
Subsystem of YL45 (AGStecher/OMM12-Resource), a genome-scale metabolic model of Turicimonas muris. It holds 6 reactions and 5 genes.

1. meso-2,6-diaminoheptanedioate carboxy-lyase (L-lysine-forming), EC 4.1.1.20
   H+ + meso-2,6-Diaminopimelate → CO2 + L-Lysine  (cytosol)
   Genes: QQQ96082_1
   KEGG R00451; MetaNetX MNXR97141

2. ATP:L-aspartate 4-phosphotransferase, EC 2.7.2.4
   ATP + L-Aspartate ⇌ ADP + 4-Phospho-L-aspartate  (cytosol)
   Genes: QQQ96572_1
   KEGG R00480; MetaNetX MNXR96085

3. L-Aspartate-4-semialdehyde:NADP+ oxidoreductase (phosphorylating), EC 1.2.1.11
   Phosphate + NADP + L-Aspartate4-semialdehyde ⇌ H+ + NADPH + 4-Phospho-L-aspartate  (cytosol)
   Genes: QQQ98086_1
   KEGG R02291; MetaNetX MNXR96039

4. L-Aspartate-4-semialdehyde hydro-lyase (adding pyruvate and cyclizing), EC 4.3.3.7, 4.2.1.52
   Pyruvate + L-Aspartate4-semialdehyde → H2O + H+ + (2S,4S)-4-Hydroxy-2,3,4,5-tetrahydrodipicolinate  (cytosol)
   Genes: QQQ96715_1

5. 2,3,4,5-Tetrahydrodipicolinate:NAD+ oxidoreductase, EC 1.17.1.8, 1.3.1.26
   H+ + NADH + (2S,4S)-4-Hydroxy-2,3,4,5-tetrahydrodipicolinate → H2O + NAD + tetrahydrodipicolinate  (cytosol)
   Genes: QQQ96337_1

6. 2,3,4,5-Tetrahydrodipicolinate:NADP+ oxidoreductase, EC 1.17.1.8, 1.3.1.26
   H+ + NADPH + (2S,4S)-4-Hydroxy-2,3,4,5-tetrahydrodipicolinate → H2O + NADP + tetrahydrodipicolinate  (cytosol)
   Genes: QQQ96337_1

Genes: QQQ96082_1, QQQ96572_1, QQQ98086_1, QQQ96715_1, QQQ96337_1